One subsystem of Path2Models BMID000000140715, a genome-scale metabolic model of Mobiluncus curtisii (strain ATCC 43063 / DSM 2711 / V125): 20 reactions and 37 genes.
The model assigns no subsystems; reactions are grouped by the KEGG pathway of their KEGG reaction, so a group may be only a fragment of its pathway. Arrows are two-way because the pipeline did not curate directions.

- L-ornithinium(1+) + guanidinoacetic acid zwitterion <=> glycine + L-argininium(1+) in the intracellular. L-Arginine:glycine amidinotransferase (EC 2.1.4.1), encoded by HMPREF0573_RS01360 [HMPREF0573_10280] or MetaCyc_GH17_289_MONOMER. KEGG R00565.
- (6R)-5,10-methylenetetrahydrofolate + H2O + glycine <=> L-serine + (6S)-5,6,7,8-tetrahydrofolate in the intracellular. 5,10-Methylenetetrahydrofolate:glycine hydroxymethyltransferase (EC 2.1.2.1), encoded by glyA [HMPREF0573_10173] or MetaCyc_GH17_180_MONOMER. KEGG R00945.
- H2O + O-phospho-L-serine <=> L-serine + phosphate in the intracellular. O-phospho-L-serine phosphohydrolase (EC 3.1.3.2, 3.1.3.26, 3.1.3.3, 3.1.3.8), encoded by serB [HMPREF0573_11585] or MetaCyc_GH17_1634_MONOMER. KEGG R00582.
- NH4(+) + pyruvate <=> L-serine in the intracellular. L-serine ammonia-lyase (EC 4.2.1.13, 4.3.1.15, 4.3.1.17, 4.3.1.19), encoded by HMPREF0573_RS08555 [HMPREF0573_11749] or MetaCyc_GH17_1801_MONOMER. KEGG R00220.
- H2O + D-glyceraldehyde 3-phosphate + L-tryptophan zwitterion <=> L-serine + (1S,2R)-1-C-(indol-3-yl)glycerol 3-phosphate(2-) in the intracellular. L-serine hydro-lyase [adding 1-C-(indol-3-yl)glycerol 3-phosphate; L-tryptophan and glyceraldehyde-3-phosphate-forming] (EC 4.2.1.20), encoded by trpB [HMPREF0573_10003] or MetaCyc_GH17_7_MONOMER. KEGG R02722.
- L-serine + glyoxylate <=> glycine + 3-hydroxypyruvate in the intracellular. L-Serine:glyoxylate aminotransferase (EC 2.6.1.45), encoded by glyA [HMPREF0573_10173]. KEGG R00588.
- NH4(+) + dihydrolipoylprotein + (6R)-5,10-methylenetetrahydrofolate <=> (6S)-5,6,7,8-tetrahydrofolate + S(8)-aminomethyldihydrolipoylprotein in the intracellular. S-aminomethyldihydrolipoylprotein:(6S)-tetrahydrofolate aminomethyltransferase (ammonia-forming) (EC 2.1.2.10), encoded by glyA [HMPREF0573_10173]. KEGG R04125.
- ATP + L-aspartate(1-) <=> 4-phosphonato-L-aspartic acid(2-) + ADP in the intracellular. ATP:L-aspartate 4-phosphotransferase (EC 2.7.2.4), encoded by HMPREF0573_RS03235 [HMPREF0573_10651] or MetaCyc_GH17_679_MONOMER. KEGG R00480.
- H(+) + 4-phosphonato-L-aspartic acid(2-) + NADPH <=> L-aspartate 4-semialdehyde + NADP(+) + phosphate in the intracellular. L-Aspartate-4-semialdehyde:NADP+ oxidoreductase (phosphorylating) (EC 1.2.1.11), encoded by HMPREF0573_RS03230 [HMPREF0573_10650] or MetaCyc_GH17_678_MONOMER. KEGG R02291.
- H(+) + NADH(2-) + L-aspartate 4-semialdehyde <=> L-homoserine zwitterion + NAD(+) in the intracellular. L-Homoserine:NAD+ oxidoreductase (EC 1.1.1.3), encoded by HMPREF0573_RS01845 [HMPREF0573_10380]. KEGG R01773.
- H(+) + O-phosphonato-L-homoserine(2-) + ADP <=> ATP + L-homoserine zwitterion in the intracellular. ATP:L-homoserine O-phosphotransferase (EC 2.7.1.39), encoded by thrB [HMPREF0573_10378] or MetaCyc_GH17_387_MONOMER. KEGG R01771.
- H(+) + L-aspartate 4-semialdehyde + NADPH <=> L-homoserine zwitterion + NADP(+) in the intracellular. L-homoserine:NADP+ oxidoreductase (EC 1.1.1.3), encoded by HMPREF0573_RS01845 [HMPREF0573_10380] or MetaCyc_GH17_389_MONOMER. KEGG R01775.
- H(+) + NADH(2-) + 3-phospho-hydroxypyruvate <=> 3-phospho-D-glycerate + NAD(+) in the intracellular. 3-Phospho-D-glycerate:NAD+ 2-oxidoreductase (EC 1.1.1.95), encoded by HMPREF0573_RS03145 [HMPREF0573_10634] or serA [HMPREF0573_11568] or MetaCyc_GH17_661_MONOMER or MetaCyc_GH17_1617_MONOMER. KEGG R01513.
- 3-phospho-D-glycerate <=> 2-phospho-D-glycerate in the intracellular. 2-Phospho-D-glycerate 2,3-phosphomutase (EC 5.4.2.1, 5.4.2.4), encoded by HMPREF0573_RS04040 [HMPREF0573_10820] or HMPREF0573_RS06610 [HMPREF0573_11354] or HMPREF0573_RS07810 [HMPREF0573_11598] or MetaCyc_GH17_576_MONOMER or MetaCyc_GH17_852_MONOMER or MetaCyc_GH17_1398_MONOMER or MetaCyc_GH17_1647_MONOMER. KEGG R01518.
- H(+) + 3-phospho-D-glycerate + ADP <=> D-glycerate + ATP in the intracellular. ATP:(R)-glycerate 3-phosphotransferase (EC 2.7.1.31), encoded by HMPREF0573_RS08190 [HMPREF0573_11674] or MetaCyc_GH17_1726_MONOMER. KEGG R01514.
- H(+) + NADH(2-) + lipoylprotein <=> dihydrolipoylprotein + NAD(+) in the intracellular. dihydrolipoylprotein:NAD+ oxidoreductase (EC 1.8.1.4), encoded by lpdA [HMPREF0573_11606]. KEGG R03815.
- 2-oxoglutarate + O-phospho-L-serine <=> 3-phospho-hydroxypyruvate + L-glutamate in the intracellular. 3-Phosphoserine:2-oxoglutarate aminotransferase (EC 2.6.1.52), encoded by serC [HMPREF0573_10491] or MetaCyc_GH17_512_MONOMER. KEGG R04173.
- O-phosphonato-L-homoserine(2-) + H2O <=> L-threonine zwitterion + phosphate in the intracellular. O-phospho-L-homoserine phosphate-lyase (adding water;L-threonine-forming) (EC 4.2.3.1, 4.2.99.2), encoded by thrC [HMPREF0573_10379] or MetaCyc_GH17_388_MONOMER. KEGG R01466.
- NH4(+) + 2-oxobutanoate <=> L-threonine zwitterion in the intracellular. L-threonine ammonia-lyase (2-oxobutanoate-forming) (EC 4.3.1.19), no gene assigned. KEGG R00996.
- homocysteine zwitterion + betaine <=> N,N-dimethylglycine zwitterion + L-methionine zwitterion in the intracellular. Trimethylaminoacetate:L-homosysteine S-methyltransferase (EC 2.1.1.5), encoded by metE [HMPREF0573_10422]. KEGG R02821.

Genes: HMPREF0573_RS04040, HMPREF0573_RS06610, HMPREF0573_RS07810, MetaCyc_GH17_576_MONOMER, MetaCyc_GH17_852_MONOMER, MetaCyc_GH17_1398_MONOMER, MetaCyc_GH17_1647_MONOMER, HMPREF0573_RS08190, MetaCyc_GH17_1726_MONOMER, HMPREF0573_RS03145, serA, MetaCyc_GH17_661_MONOMER, MetaCyc_GH17_1617_MONOMER, HMPREF0573_RS01360, MetaCyc_GH17_289_MONOMER, HMPREF0573_RS03235, MetaCyc_GH17_679_MONOMER, serC, MetaCyc_GH17_512_MONOMER, serB, MetaCyc_GH17_1634_MONOMER, glyA, MetaCyc_GH17_180_MONOMER, thrC, MetaCyc_GH17_388_MONOMER, HMPREF0573_RS03230, MetaCyc_GH17_678_MONOMER, HMPREF0573_RS08555, MetaCyc_GH17_1801_MONOMER, thrB, MetaCyc_GH17_387_MONOMER, HMPREF0573_RS01845, MetaCyc_GH17_389_MONOMER, lpdA, trpB, MetaCyc_GH17_7_MONOMER, metE

Subsystem: Glycine, serine and threonine metabolism